Cardiolipin Biosynthesis CL(10:0/15:1(9Z)/22:1(11Z)/25:0) (PW005149)

Organism: Saccharomyces cerevisiae S288C
Source: YMDB

Reactions of these enzymes among the pathway's metabolites
1. CDP-DG(16:0/16:0) + Glycerol 3-phosphate => PGP(16:0/16:0) + hydron + Cytidine monophosphate; enzyme: CDP-diacylglycerol--glycerol-3-phosphate 3-phosphatidyltransferase (PGS1)
2. PGP(16:0/16:0) + water => phosphate + PG(16:0/16:0); enzyme: Phosphatidylglycerophosphatase GEP4, mitochondrial (GEP4)
3. PG(16:0/16:0) + CDP-DG(16:0/16:0) => Cytidine monophosphate + Hydrogen Ion + CL(10:0/15:1(9Z)/22:1(11Z)/25:0); enzyme: Cardiolipin synthase (CRD1)
4. CL(10:0/15:1(9Z)/22:1(11Z)/25:0) => 1-MLCL(0:0/16:0/16:0/16:0); enzyme: Cld1p (N1P9W4)
5. PA(10:0/15:1(9Z)) + Hydrogen Ion + Cytidine triphosphate => Pyrophosphate + CDP-DG(10:0/15:1(9Z)); enzyme: Phosphatidate cytidylyltransferase (CDS1), Phosphatidate cytidylyltransferase, mitochondrial (TAM41)
6. CDP-DG(10:0/15:1(9Z)) + Glycerol 3-phosphate => PGP(16:0/16:0) + Hydrogen Ion + Cytidine monophosphate; enzyme: CDP-diacylglycerol--glycerol-3-phosphate 3-phosphatidyltransferase (PGS1)
7. 2-MLCL(16:0/16:0/16:0/0:0) => CL(10:0/15:1(9Z)/22:1(11Z)/25:0); enzyme: Taz1p (N1NWI7)

Proteins
Probable 1-acyl-sn-glycerol-3-phosphate acyltransferase (SLC1, YDL052C, P33333); Glycerol-3-phosphate O-acyltransferase 1 (GPT1, YBL011W, P32784); Glycerol-3-phosphate O-acyltransferase 2 (GPT2, YKR067W, P36148); Lysophospholipid acyltransferase (ALE1, YOR175C, Q08548); CDP-diacylglycerol--glycerol-3-phosphate 3-phosphatidyltransferase (PGS1, YCL004W, P25578); Phosphatidate cytidylyltransferase (CDS1, YBR029C, P38221); Cardiolipin synthase (CRD1, YDL142C, Q07560); Lipase 5 (TGL5, YOR081C, Q12043); Lipase 4 (TGL4, YKR089C, P36165); Phosphatidylglycerophosphatase GEP4, mitochondrial (GEP4, YHR100C, P38812); Taz1p (N1NWI7); Cld1p (N1P9W4); Mitochondrial distribution and morphology protein 35 (MDM35, YKL053C-A, O60200); Mitochondrial distribution and morphology protein 10 (MDM10, YAL010C, P18409); Maintenance of mitochondrial morphology protein 1 (MMM1, YLL006W, P41800); Mitochondrial distribution and morphology protein 34 (MDM34, YGL219C, P53083); Phosphatidate cytidylyltransferase, mitochondrial (TAM41, YGR046W, P53230); Protein UPS1, mitochondrial (UPS1, YLR193C, Q05776); Lysophosphatidic acid:oleoyl-CoA acyltransferase 1 (LOA1, YPR139C, Q06508); Mitochondrial distribution and morphology protein 12 (MDM12, YOL009C, Q92328)

Metabolites
Coenzyme A; Glycerol 3-phosphate; Pyrophosphate; LPA(16:0/0:0); Cytidine triphosphate; Palmityl-CoA; Dihydroxyacetone phosphate; Cytidine monophosphate; NADPH; NADP; hexadec-2-enoyl-CoA; palmitoyl-CoA; hydron; water; phosphate; PA(16:0/16:1(9Z)); CL(10:0/15:1(9Z)/22:1(11Z)/25:0); 1-MLCL(0:0/16:0/16:0/16:0); 2-MLCL(16:0/16:0/16:0/0:0); CDP-DG(10:0/15:1(9Z)); CDP-DG(16:0/16:0); PA(10:0/15:1(9Z)); PGP(16:0/16:0); PG(16:0/16:0); Glycerone phosphate